EMBL GEMs Mycoplasma canadense HAZ360 1: Sterol Biosynthesis
Organism: Mycoplasma canadense HAZ360 1
3 reactions.
The model file names no subsystems; reactions are grouped by the subsystem or pathway that their identifiers have in BiGG, VMH, KEGG or MetaCyc, so a group may be only a fragment of its pathway.

reaction | equation | compartment | EC | gene rule | PMID
Mevalonate kinase  atp | ATP + R Mevalonate => ADP + H+ + R 5 Phosphomevalonate | cytosol | 2.7.1.36 | - | -
Phosphomevalonate kinase | ATP + R 5 Phosphomevalonate => ADP + R 5 Diphosphomevalonate | cytosol | 2.7.4.2 | - | -
Diphosphomevalonate decarboxylase | ATP + R 5 Diphosphomevalonate => ADP + CO2 + Isopentenyl diphosphate + Phosphate | cytosol | 4.1.1.33 | - | -